Tropane, piperidine and pyridine alkaloid biosynthesis in Chlorobaculum parvum (strain NCIB 8327)
Subsystem of Path2Models BMID000000141912, a genome-scale metabolic model of Chlorobaculum parvum (strain NCIB 8327). It holds 2 reactions and 3 genes.
The model assigns no subsystems; reactions are grouped by the KEGG pathway of their KEGG reaction, so a group may be only a fragment of its pathway. Arrows are two-way because the pipeline did not curate directions.

1. L-Phenylalanine:2-oxoglutarate aminotransferase (MNXR32168_i), EC 2.6.1.1, 2.6.1.24, 2.6.1.42, 2.6.1.5, 2.6.1.57, 2.6.1.58, 2.6.1.60, 2.6.1.7, 2.6.1.9
   2-oxoglutarate + L-phenylalanine ⇌ keto-phenylpyruvate + L-glutamate  (intracellular)
   Genes: Cpar_1261 or Cpar_1246 or MetaCyc_GH95_983_MONOMER

2. L-phenylalanine:pyruvate aminotransferase (MNXR8072_i), EC 2.6.1.58
   pyruvate + L-phenylalanine ⇌ keto-phenylpyruvate + L-alanine zwitterion  (intracellular)
   Genes: Cpar_1246 or Cpar_1261

Genes: Cpar_1261, Cpar_1246, MetaCyc_GH95_983_MONOMER